One subsystem of myb71 (jotech/gapseq), a genome-scale metabolic model of an organism or community that the file does not name: 6 reactions and 2 genes.

1. alpha-D-Glucose 1-phosphate 1,6-phosphomutase, EC 5.4.2.2
   Glucose-1-phosphate <=> D-glucose-6-phosphate  (cytosol)
   Genes: MYb71_1_62

2. D-Ribose 1,5-phosphomutase, EC 5.4.2.2
   Ribose 1-phosphate <=> ribose-5-phosphate  (cytosol)
   Genes: MYb71_1_62

3. myo-Inositol:NAD+ 2-oxidoreductase, EC 1.1.1.18
   NAD + L-Inositol <=> H+ + NADH + 2-Inosose  (cytosol)
   Genes: MYb71_2_962

4. alpha-D-Hexose 1-phosphate 1,6-phosphomutase, EC 5.4.2.2
   alpha-D-Hexose 1-phosphate <=> alpha-D-Hexose 6-phosphate  (cytosol)
   Genes: MYb71_1_62

5. alpha-D-glucose 1,6-phosphomutase, EC 5.4.2.2
   Glucose-1-phosphate <=> beta-D-Glucose 6-phosphate  (cytosol)
   Genes: MYb71_1_62

6. D-Ribose 1,5-phosphomutase, EC 5.4.2.2
   Ribose 1-phosphate <=> alpha-D-Ribose 5-phosphate  (cytosol)
   Genes: MYb71_1_62

Genes: MYb71_1_62, MYb71_2_962

Subsystem: streptomycin biosynthesis